One subsystem of Oxford Tomato Core Model (nadinetoepfer/mmon-gcm), a genome-scale metabolic model of an organism or community that the file does not name: 3 reactions.

1. PGLYCDEHYDROG-RXN:Phosphoglycerate dehydrogenase, EC 1.1.1.95
   NAD + 3-Phosphoglycerate <=> H+ + 3-P-HYDROXYPYRUVATE + NADH  (plastid)

2. PSERTRANSAM-RXN:Phosphoserine aminotransferase, EC 2.6.1.52
   3-P-HYDROXYPYRUVATE + L-Glutamate <=> 3-P-SERINE + 2-KETOGLUTARATE  (plastid)

3. RXN0-5114:NIL, EC 3.1.3.3
   3-P-SERINE + H2O => L-Serine + Pi  (plastid)

Subsystem: serine biosynthesis